De Novo Triacylglycerol Biosynthesis TG(20:3(5Z,8Z,11Z)/20:3(5Z,8Z,11Z)/20:3(8Z,11Z,14Z)) (SMP0091866, PW092887)

Organism: Rattus norvegicus
Category: Metabolic

Reactions and transport
1. NADH + Dihydroxyacetone phosphate + Hydrogen Ion => NAD + Glycerol 3-phosphate; enzyme: Glycerol-3-phosphate dehydrogenase [NAD(+)], cytoplasmic (Gpd1l)
2. Meadoyl-CoA + Glycerol 3-phosphate => Coenzyme A + LPA(20:3(5Z,8Z,11Z)/0:0); enzyme: Glycerol-3-phosphate acyltransferase 2, mitochondrial (Gpat2)
3. Transport: LPA(20:3(5Z,8Z,11Z)/0:0) [Mitochondrial Outer Membrane] => LPA(20:3(5Z,8Z,11Z)/0:0) [Endoplasmic Reticulum Membrane]
4. Meadoyl-CoA + LPA(20:3(5Z,8Z,11Z)/0:0) => Coenzyme A + PA(20:3(5Z,8Z,11Z)/20:3(5Z,8Z,11Z)); enzyme: 1-acylglycerol-3-phosphate O-acyltransferase 1
5. Water + PA(20:3(5Z,8Z,11Z)/20:3(5Z,8Z,11Z)) => DG(20:3(5Z,8Z,11Z)/20:3(5Z,8Z,11Z)/0:0) + Phosphate; enzyme: Lipin 2
6. DG(20:3(5Z,8Z,11Z)/20:3(5Z,8Z,11Z)/0:0) + Dihomo-gamma-Linolenoyl-CoA => Coenzyme A + TG(20:3(5Z,8Z,11Z)/20:3(5Z,8Z,11Z)/20:3(8Z,11Z,14Z)); enzyme: Diacylglycerol O-acyltransferase (Dgat1)

Linked pathways
Glycolysis via Dihydroxyacetone phosphate

Proteins
Glycerol-3-phosphate dehydrogenase [NAD(+)] (Gpd1l, D3ZAP9); Glycerol-3-phosphate acyltransferase 2, mitochondrial (Gpat2, D3ZI76); 1-acylglycerol-3-phosphate O-acyltransferase 1; Lipin 2; Diacylglycerol O-acyltransferase 1 (Dgat1, Q9ERM3)

Metabolites
Coenzyme A; DG(20:3(5Z,8Z,11Z)/20:3(5Z,8Z,11Z)/0:0); Dihomo-gamma-Linolenoyl-CoA; Dihydroxyacetone phosphate; Glycerol 3-phosphate; Hydrogen Ion; LPA(20:3(5Z,8Z,11Z)/0:0); Meadoyl-CoA; NAD; NADH; PA(20:3(5Z,8Z,11Z)/20:3(5Z,8Z,11Z)); Phosphate; TG(20:3(5Z,8Z,11Z)/20:3(5Z,8Z,11Z)/20:3(8Z,11Z,14Z)); Water

Summary
A triglyceride (TG, triacylglycerol, TAG, or triacylglyceride) is an ester derived from glycerol and three fatty acids. Triglycerides are the main constituents of body fat in humans and other animals, as well as vegetable fat. They are also present in the blood to enable the bidirectional transference of adipose fat and blood glucose from the liver, and are a major component of human skin oils (Wikipedia). De novo biosynthesis of triglycerides is also known as the phosphatidic acid pathway, and it is mainly associated with the liver and adipose tissue. All membrane-localized enzymes are coloured dark green in the image. First, dihydroxyacetone phosphate (or glycerone phosphate) from glycolysis is used by the cytosolic enzyme glycerol-3-phosphate dehydrogenase [NAD(+)] to synthesize sn-glycerol 3-phosphate. Second, the mitochondrial outer membrane enzyme glycerol-3-phosphate acyltransferase esterifies an acyl-group to the sn-1 position of sn-glycerol 3-phosphate to form 1-acyl-sn-glycerol 3-phosphate (lysophosphatidic acid or LPA). The next three steps are localized to the endoplasmic reticulum membrane. The enzyme 1-acyl-sn-glycerol-3-phosphate acyltransferase converts LPA into phosphatidic acid (1,2-diacyl-sn-glycerol 3-phosphate) by esterifying an acyl-group to the sn-2 position of the glycerol backbone. Next, magnesium-dependent phosphatidate phosphatase catalyzes the conversion of phosphatidic acid into diacylglycerol. Last, the enzyme diacylglycerol O-acyltransferase synthesizes triacylglycerol from diacylglycerol and a fatty acyl-CoA.